Histidine metabolism in Kutzneria viridogrisea DSM 43870
Subsystem of KBase model GCF_000525635.1, a genome-scale metabolic model of Kutzneria viridogrisea DSM 43870. It holds 16 reactions and 37 genes.
The model file names no subsystems; reactions are grouped by the subsystem or pathway that their identifiers have in BiGG, VMH, KEGG or MetaCyc, so a group may be only a fragment of its pathway.

- 2-Oxoglutarate + L-histidinol-phosphate <=> L-Glutamate + imidazole acetol-phosphate in the cytosol. 5-Amino-2-oxopentanoate:2-oxoglutarate aminotransferase (EC 2.6.1.9), encoded by KALB_RS34680 and KALB_RS35615. KEGG R03243.
- H2O + N-Formyl-L-glutamate <=> L-Glutamate + Formate in the cytosol. N-Formyl-L-glutamate amidohydrolase (EC 3.5.1.68), encoded by (KALB_RS42550 and KALB_RS00215 and KALB_RS02900) or KALB_RS38555. KEGG R00525.
- ATP + PRPP => PPi + H+ + Phosphoribosyl-ATP in the cytosol. 1-(5-phospho-D-ribosyl)-ATP:diphosphate phospho-alpha-D-ribosyl-transferase (EC 2.4.2.17), encoded by KALB_RS14990. KEGG R01071.
- H2O + Phosphoribosyl-ATP => PPi + 2 H+ + Phosphoribosyl-AMP in the cytosol. Phosphoribosyl-ATP pyrophosphohydrolase (EC 3.6.1.31), encoded by KALB_RS34605 and KALB_RS14985. KEGG R04035.
- H2O + Phosphoribosyl-AMP <=> phosphoribosylformiminoaicar-phosphate in the cytosol. 1-(5-phospho-D-ribosyl)-AMP 1,6-hydrolase (EC 3.5.4.19), encoded by KALB_RS34605 and KALB_RS14985. KEGG R04037.
- H+ + phosphoribosylformiminoaicar-phosphate <=> phosphoribulosylformimino-AICAR-phosphate in the cytosol. N-(5'-Phospho-D-ribosylformimino)-5-amino-1- (5''-phospho-D-ribosyl)-4-imidazolecarboxamide ketol-isomerase (EC 5.3.1.16), encoded by KALB_RS34635. KEGG R04640.
- L-Glutamine + phosphoribulosylformimino-AICAR-phosphate => L-Glutamate + 2 H+ + D-erythro-imidazol-glycerol-phosphate + AICAR in the cytosol. Imidazole-glycerol-3-phosphate synthase (EC 2.4.2.-, 4.1.3.-, 4.3.2.10), encoded by KALB_RS34615 and KALB_RS34640. KEGG R04558.
- D-erythro-imidazol-glycerol-phosphate => H2O + imidazole acetol-phosphate in the cytosol. D-erythro-1-(Imidazol-4-yl)glycerol 3-phosphate hydro-lyase (EC 4.2.1.19), encoded by KALB_RS34675. KEGG R03457.
- H2O + L-histidinol-phosphate => Phosphate + L-Histidinol in the cytosol. L-Histidinol-phosphate phosphohydrolase (EC 3.1.3.15), encoded by KALB_RS39080. KEGG R03013.
- NAD + L-Histidinol <=> NADH + H+ + L-Histidinal in the cytosol. L-Histidinol:NAD+ oxidoreductase (EC 1.1.1.23), encoded by KALB_RS34685. KEGG R03012.
- H2O + NAD + L-Histidinal => NADH + 2 H+ + L-Histidine in the cytosol. L-Histidinal:NAD+ oxidoreductase (EC 1.1.1.23), encoded by KALB_RS34685. KEGG R01163.
- L-Histidine => NH3 + Urocanate in the cytosol. L-histidine ammonia-lyase (urocanate-forming) (EC 4.3.1.3), encoded by KALB_RS27075 and KALB_RS38565 and KALB_RS01030 and KALB_RS28475. KEGG R01168.
- H+ + 4-Imidazolone-5-propanoate <=> H2O + Urocanate in the cytosol. 4,5-Dihydro-4-oxo-5-imidazolepropanoate hydro-lyase (EC 4.2.1.49), encoded by KALB_RS38560. KEGG R02914.
- H2O + H+ + 4-Imidazolone-5-propanoate => N-Formimino-L-glutamate in the cytosol. 4-imidazolone-5-propanoate amidohydrolase (EC 3.5.2.7), encoded by KALB_RS38545. KEGG R02288.
- H2O + N-Formimino-L-glutamate <=> NH3 + N-Formyl-L-glutamate in the cytosol. N-Formimino-L-glutamate iminohydrolase (EC 3.5.3.13), encoded by KALB_RS38550. KEGG R02286.
- H2O + NAD + Imidazole acetaldehyde => NADH + 2 H+ + 4-Imidazoleacetate in the cytosol. Imidazole acetaldehyde:NAD+ oxidoreductase (EC 1.2.1.3), encoded by KALB_RS06095 and KALB_RS39380 and KALB_RS16945 and KALB_RS23320 and KALB_RS07545 and KALB_RS11815 and KALB_RS39375 and KALB_RS37215 and KALB_RS29565 and KALB_RS05860 and KALB_RS10255 and KALB_RS28000 and KALB_RS30380 and KALB_RS40025 and KALB_RS28070. KEGG R04065.

Genes: KALB_RS34680, KALB_RS35615, KALB_RS27075, KALB_RS38565, KALB_RS01030, KALB_RS28475, KALB_RS38550, KALB_RS14990, KALB_RS39080, KALB_RS34685, KALB_RS42550, KALB_RS00215, KALB_RS02900, KALB_RS38555, KALB_RS34605, KALB_RS14985, KALB_RS34635, KALB_RS38545, KALB_RS34615, KALB_RS34640, KALB_RS06095, KALB_RS39380, KALB_RS16945, KALB_RS23320, KALB_RS07545, KALB_RS11815, KALB_RS39375, KALB_RS37215, KALB_RS29565, KALB_RS05860, KALB_RS10255, KALB_RS28000, KALB_RS30380, KALB_RS40025, KALB_RS28070, KALB_RS38560, KALB_RS34675